formaldehyde oxidation II (glutathione-dependent) in Brevundimonas naejangsanensis
Subsystem of Brevundimonas-naejangsanensis (paromita98/RECONSTRUCTION-OF-GENOME-SCALE-METABOLIC-MODEL), a genome-scale metabolic model of Brevundimonas naejangsanensis. It holds 4 reactions and 2 genes.

1. S-Formylglutathione hydrolase, EC 3.1.2.12
   H2O + S-Formylglutathione => H+ + GSH + Formate  (cytosol)
   Genes: NZ_CP032707_1_1605976_1606797
   KEGG R00527; MetaNetX MNXR104357

2. S-(hydroxymethyl)glutathione synthase, EC 4.4.1.22
   GSH + Formaldehyde <=> S-(Hydroxymethyl)glutathione  (cytosol)
   KEGG R06982; MetaNetX MNXR99239

3. S-(hydroxymethyl)glutathione dehydrogenase, EC 1.1.1.284
   NAD + S-(Hydroxymethyl)glutathione => H+ + NADH + S-Formylglutathione  (cytosol)
   Genes: NZ_CP032707_1_1603992_1605095
   KEGG R06983; MetaNetX MNXR99237

4. S-(hydroxymethyl)glutathione:NADP+ oxidoreductase, EC 1.1.1.284
   NADP + S-(Hydroxymethyl)glutathione => H+ + NADPH + S-Formylglutathione  (cytosol)
   Genes: NZ_CP032707_1_1603992_1605095
   KEGG R07140; MetaNetX MNXR110840

Genes: NZ_CP032707_1_1605976_1606797, NZ_CP032707_1_1603992_1605095